# Sulfur cycle - Camellia sinensis (tea plant)
KEGG pathway csin01320
Organism: Camellia sinensis (tea plant) (Eukaryotes > Plants > Eudicots > Tea family)
Derived from the reference map by orthology, which does not show that the pathway is active here.
Class: Pathway map

Assimilatory sulfate reduction, plants, sulfate => H2S (module M00987, complete in this genome)
1. Sulfate => Adenylyl sulfate. ATP + Sulfate <=> Diphosphate + Adenylyl sulfate (R00529, EC 2.7.7.4). Catalysed by 3'-phosphoadenosine 5'-phosphosulfate synthase: 114302296, 114306255, 114316471.
2. Adenylyl sulfate => Sulfite. AMP + Sulfite + Glutathione disulfide <=> Adenylyl sulfate + 2 Glutathione (R05717, EC 1.8.4.9). Catalysed by adenylyl-sulfate reductase (glutathione): 114259072, 114263981, 114276131.
3. Sulfite => Hydrogen sulfide. Hydrogen sulfide + 6 Oxidized ferredoxin + 3 H2O <=> Sulfite + 6 Reduced ferredoxin + 6 H+ (R00859, EC 1.8.7.1). Catalysed by sulfite reductase (ferredoxin): 114284965, 114312259.

Further reactions
* Adenylyl sulfate => 3'-Phosphoadenylyl sulfate. ATP + Adenylyl sulfate <=> ADP + 3'-Phosphoadenylyl sulfate (R00509, EC 2.7.1.25). Catalysed by adenylylsulfate kinase: 114306667, 114312211; 3'-phosphoadenosine 5'-phosphosulfate synthase: 114302296, 114306255, 114316471.
* Hydrogen sulfide => L-Cysteine. O-Acetyl-L-serine + Hydrogen sulfide <=> L-Cysteine + Acetate (R00897, EC 2.5.1.47). Catalysed by cysteine synthase: 114265907, 114282634, 114302943, 114309955, 114309958, 114309961, 114313746, 114315511, 114317708; L-3-cyanoalanine synthase/ cysteine synthase: CYSC1 (114281509).

Modules complete in this genome
* Cysteine biosynthesis, serine => cysteine (M00021)
* Assimilatory sulfate reduction, plants, sulfate => H2S (M00987)
